A KEGG organism pathway
Organism: Metabacillus sediminilitoris (Prokaryotes > Bacteria > Bacilli > Metabacillus)
Genes are placed on KEGG's reference pathway by orthology. The organism may not use every step.

## Reaction sequence 1 (genes listed for only part of it)
(1) 3,4-Dihydroxyphenylacetate => 2-Hydroxy-5-carboxymethylmuconate semialdehyde. Reaction R03303. No gene is listed for this step.
(2) 2-Hydroxy-5-carboxymethylmuconate semialdehyde => 5-Carboxymethyl-2-hydroxymuconate. 2-Hydroxy-5-carboxymethylmuconate semialdehyde + NAD+ + H2O <=> 5-Carboxymethyl-2-hydroxymuconate + NADH + H+ (R04418, EC 1.2.1.60). Catalysed by 5-carboxymethyl-2-hydroxymuconic-semialdehyde dehydrogenase: hpaE (GMB29_05740).
(3) 5-Carboxymethyl-2-hydroxymuconate <=> 5-Carboxy-2-oxohept-3-enedioate (R04379, EC 5.3.3.10). Catalysed by 5-carboxymethyl-2-hydroxymuconate isomerase: GMB29_05700.
(4) 5-Carboxy-2-oxohept-3-enedioate => 2-Hydroxyhepta-2,4-dienedioate. 5-Carboxy-2-oxohept-3-enedioate <=> 2-Hydroxyhepta-2,4-dienedioate + CO2 (R04380, EC 4.1.1.68). Catalysed by 5-oxopent-3-ene-1,2,5-tricarboxylate decarboxylase / 2-hydroxyhepta-2,4-diene-1,7-dioate isomerase: GMB29_05705, GMB29_05710.
(5) 2-Hydroxyhepta-2,4-dienedioate => 2-Oxohept-3-enedioate. 2-Oxohept-3-enedioate <=> 2-Hydroxyhepta-2,4-dienedioate (R04134, EC 5.3.3.-). Catalysed by 5-oxopent-3-ene-1,2,5-tricarboxylate decarboxylase / 2-hydroxyhepta-2,4-diene-1,7-dioate isomerase: GMB29_05705, GMB29_05710.

## Further reactions
- Catechol => 2-Hydroxymuconate semialdehyde. Catechol + Oxygen <=> 2-Hydroxymuconate semialdehyde (R00816, EC 1.13.11.2). Catalysed by catechol 2,3-dioxygenase: GMB29_26050.
- 2-Hydroxymuconate <=> gamma-Oxalocrotonate (R03966, EC 5.3.2.6). Catalysed by 4-oxalocrotonate tautomerase: GMB29_10740, GMB29_25835.
- 4-Hydroxy-2-oxopentanoate => Pyruvate + Acetaldehyde. Acetaldehyde + Pyruvate <=> 4-Hydroxy-2-oxopentanoate (R00750, EC 4.1.3.39). Catalysed by 4-hydroxy 2-oxovalerate aldolase: GMB29_13845.
- 4-Methylcatechol => 2-Hydroxy-5-methyl-cis,cis-muconic semialdehyde. 4-Methylcatechol + Oxygen <=> 2-Hydroxy-5-methyl-cis,cis-muconic semialdehyde (R05295, EC 1.13.11.2). Catalysed by catechol 2,3-dioxygenase: GMB29_26050.
- 2-Hydroxy-5-methyl-cis,cis-muconate <=> 2-Oxo-5-methyl-cis-muconate (R05389, EC 5.3.2.6). Catalysed by 4-oxalocrotonate tautomerase: GMB29_10740, GMB29_25835.
- trans-3-Hydroxycinnamate => trans-2,3-Dihydroxycinnamate. trans-3-Hydroxycinnamate + Oxygen + NADH + H+ <=> trans-2,3-Dihydroxycinnamate + H2O + NAD+ (R06787, EC 1.14.13.127). Catalysed by 3-(3-hydroxy-phenyl)propionate hydroxylase: GMB29_06360.
- 4-Methylbenzyl alcohol => p-Tolualdehyde. 4-Methylbenzyl alcohol + NAD+ <=> p-Tolualdehyde + NADH + H+ (R05282, EC 1.1.1.90). Catalysed by aryl-alcohol dehydrogenase: GMB29_12615.
- 2-Methylbenzyl alcohol => 2-Methylbenzaldehyde. 2-Methylbenzyl alcohol + NAD+ <=> 2-Methylbenzaldehyde + NADH + H+ (R05348, EC 1.1.1.90). Catalysed by aryl-alcohol dehydrogenase: GMB29_12615.
- 3-Methylbenzyl alcohol => 3-Methylbenzaldehyde. 3-Methylbenzyl alcohol + NAD+ <=> 3-Methylbenzaldehyde + NADH + H+ (R05347, EC 1.1.1.90). Catalysed by aryl-alcohol dehydrogenase: GMB29_12615.
- Cyclohexa-1,5-diene-1-carbonyl-CoA => 6-Hydroxycyclohex-1-ene-1-carbonyl-CoA. Cyclohexa-1,5-diene-1-carbonyl-CoA + H2O <=> 6-Hydroxycyclohex-1-ene-1-carbonyl-CoA (R05597, EC 4.2.1.100). Catalysed by cyclohexa-1,5-dienecarbonyl-CoA hydratase: GMB29_14650.
- Benzyl alcohol => Benzaldehyde. Benzyl alcohol + NAD+ <=> Benzaldehyde + NADH + H+ (R01763, EC 1.1.1.90). Catalysed by aryl-alcohol dehydrogenase: GMB29_12615.
- 2,3-Dihydroxytoluene => 2-Hydroxy-6-keto-2,4-heptadienoate. 2,3-Dihydroxytoluene + Oxygen <=> 2-Hydroxy-6-keto-2,4-heptadienoate (R04089, EC 1.13.11.2). Catalysed by catechol 2,3-dioxygenase: GMB29_26050.
- 4-Hydroxyphenylacetate => 3,4-Dihydroxyphenylacetate. 4-Hydroxyphenylacetate + Oxygen + NADH + H+ <=> 3,4-Dihydroxyphenylacetate + NAD+ + H2O (R02698, EC 1.14.14.9). Catalysed by 4-hydroxyphenylacetate 3-monooxygenase: hpaB (GMB29_05745), GMB29_05780, hpaB (GMB29_22845); anthranilate 3-monooxygenase (FAD) / 4-hydroxyphenylacetate 3-monooxygenase: GMB29_08290.
- 3-Vinylcatechol => 2-Hydroxy-6-oxoocta-2,4,7-trienoate. 3-Vinylcatechol + Oxygen <=> 2-Hydroxy-6-oxoocta-2,4,7-trienoate (R05404, EC 1.13.11.2). Catalysed by catechol 2,3-dioxygenase: GMB29_26050.
- 3-(3-Hydroxyphenyl)propanoic acid => 3-(2,3-Dihydroxyphenyl)propanoate. 3-(3-Hydroxyphenyl)propanoic acid + Oxygen + NADH + H+ <=> 3-(2,3-Dihydroxyphenyl)propanoate + H2O + NAD+ (R06786, EC 1.14.13.127). Catalysed by 3-(3-hydroxy-phenyl)propionate hydroxylase: GMB29_06360.
- 1-Hydroxymethylnaphthalene => 1-Naphthaldehyde. 1-Hydroxymethylnaphthalene + NAD+ <=> 1-Naphthaldehyde + NADH + H+ (R06917, EC 1.1.1.1). Catalysed by alcohol dehydrogenase: GMB29_09460; S-(hydroxymethyl)glutathione dehydrogenase / alcohol dehydrogenase: GMB29_06400.
- (2-Naphthyl)methanol => 2-Naphthaldehyde. (2-Naphthyl)methanol + NAD+ <=> 2-Naphthaldehyde + NADH + H+ (R06927, EC 1.1.1.1). Catalysed by alcohol dehydrogenase: GMB29_09460; S-(hydroxymethyl)glutathione dehydrogenase / alcohol dehydrogenase: GMB29_06400.

This pathway is Degradation of aromatic compounds - Metabacillus sediminilitoris.
KEGG pathway msem01220
Class: Pathway map

Microorganisms are known to be capable of degrading diverse chemical substances including man-made chemicals in the environment that are mostly aromatic compounds. This diagram illustrates combination patterns of reaction modules for biodegradation of aromatic compounds, consisting of three main types of ring dihydroxylation modules, followed by meta- or ortho-cleavage modules, together with an optional preprocessing module for converting methyl group to carboxyl group on the aromatic ring.
